A KEGG organism pathway
Organism: Canis lupus dingo (dingo) (Eukaryotes > Animals > Mammals > Carnivora)
The steps and any description are KEGG's general ones. This genome's genes are matched to them by orthology.

## Genes
- GET3 (112666566): ATPase GET3 [K01551; EC 7.3.2.7, 7.3.-.-]
- SRP54 (112657124): signal recognition particle 54 kDa protein [K03106; EC 3.6.5.4]
- SRP68 (112672823): signal recognition particle subunit SRP68 [K03107]
- SRP72 (112652106): signal recognition particle subunit SRP72 [K03108]
- SRP9 (112648823): signal recognition particle subunit SRP9 [K03109]
- OXA1L (112657053): YidC/Oxa1 family membrane protein insertase [K03217]
- 112658409: protein transport protein SEC61 subunit gamma and related proteins [K07342]
- SEC61G (112661403): protein transport protein SEC61 subunit gamma and related proteins [K07342]
- SEC61B (112649859): protein transport protein SEC61 subunit beta [K09481]
- HSPA5 (112677202): endoplasmic reticulum chaperone BiP [K09490; EC 5.6.1.10]
- SEC63 (112658325): translocation protein SEC63 [K09540]
- IMMP1L (112663417): mitochondrial inner membrane protease subunit 1 [K09647; EC 3.4.21.-]
- IMMP2L (112670745): mitochondrial inner membrane protease subunit 2 [K09648; EC 3.4.21.-]
- SEC61A2 (112658932): protein transport protein SEC61 subunit alpha [K10956]
- SEC61A1 (112660560): protein transport protein SEC61 subunit alpha [K10956]
- SEC62 (112645942): translocation protein SEC62 [K12275]
- SPCS1 (112665722): signal peptidase complex subunit 1 [K12946; EC 3.4.-.-]
- SPCS2 (112667421): signal peptidase complex subunit 2 [K12947; EC 3.4.-.-]
- SPCS3 (112651112): signal peptidase complex subunit 3 [K12948; EC 3.4.-.-]
- SEC11C (112644056): signal peptidase complex catalytic subunit SEC11C isoform X1 [K13280; EC 3.4.21.89]
- SEC11A (112653869): signal peptidase complex catalytic subunit SEC11A isoform X1 [K13280; EC 3.4.21.89]
- SRPRA (112671093): signal recognition particle receptor subunit alpha [K13431]
- SGTA (112666241): small glutamine-rich tetratricopeptide repeat-containing protein alpha [K16365]
- GET1 (112661776): tail-anchored protein insertion receptor [K22384]
- GET4 (112640162): Golgi to ER traffic protein 4 homolog isoform X2 [K23387]
- UBL4B (112640690): ubiquitin-like protein 4B [K23388]
- UBL4A (112668356): ubiquitin-like protein 4A [K23388]
- BAG6 (112641298): large proline-rich protein BAG6 isoform X15 [K23390]
- TMEM208 (112646481): SRP-independent targeting protein 2 [K27164]

The pathway described above: Protein export - Canis lupus dingo (dingo)
KEGG pathway clud03060
Class: Genetic Information Processing > Folding, sorting and degradation

The protein export is the active transport of proteins from the cytoplasm to the exterior of the cell, or to the periplasmic compartment in Gram-negative bacteria. The sec dependent pathway is the general protein export system that transports newly synthesized proteins into or across the cell membrane. The translocation channel is formed from a conserved trimeric membrane protein complex, called the Sec61/SecY complex. The twin-arginine translocation (Tat) pathway is another protein transport system that transports folded proteins in bacteria, archaea, and chloroplasts. Many Tat systems comprise three functionally different membrane proteins, TatA, TatB, and TatC, but TatA and TatE seem to have overlapping functions, with TatA having by far the more important role.
